One subsystem of AGORA2 Blautia nov ERR2230116, a genome-scale metabolic model of Blautia nov ERR2230116, version 2.01: 10 reactions and 8 genes.

1. acyl-carrier protein synthase, EC 2.7.8.7
   apoprotein + CoA => acyl carrier protein + H+ + adenosine 3,5-bismonophosphate(4-)  (cytosol)

2. 3-methyl-2-oxobutanoate hydroxymethyltransferase, EC 2.1.2.11
   3-methyl-2-oxobutanoate + H2O + 5,10-Methylenetetrahydrofolate => 2-Dehydropantoate + 5,6,7,8-Tetrahydrofolate  (cytosol)

3. 2 dehydropantoate 2 reductase, EC 1.1.1.169
   2-Dehydropantoate + H+ + NADPH <=> NADP+ + (R)-Pantoate  (cytosol)
   Genes: ERR2230116.contigs.RAST.CDS.1766 or (ERR2230116.contigs.RAST.CDS.2364 or ERR2230116.contigs.RAST.CDS.158)

4. pantothenate synthase, EC 6.3.2.1
   beta-alanine + ATP + (R)-Pantoate => AMP + H+ + (R)-Pantothenate + Diphosphate  (cytosol)
   Genes: ERR2230116.contigs.RAST.CDS.1994

5. Pantothenate Kinase, EC 2.7.1.33
   ATP + (R)-Pantothenate => D-4-Phosphopantothenate + ADP + H+  (cytosol)
   Genes: ERR2230116.contigs.RAST.CDS.3373

6. Phosphopantothenate-Cysteine Ligase, EC 6.3.2.-, 6.3.2.5
   D-4-Phosphopantothenate + ATP + L-cysteine => N-((R)-4-Phosphopantothenoyl)-L-cysteine + AMP + H+ + Diphosphate  (cytosol)
   Genes: ERR2230116.contigs.RAST.CDS.3370

7. Phosphopantothenoylcysteine Decarboxylase, EC 4.1.1.36
   N-((R)-4-Phosphopantothenoyl)-L-cysteine + H+ => CO2 + Pantetheine 4-phosphate  (cytosol)
   Genes: ERR2230116.contigs.RAST.CDS.3370 and ERR2230116.contigs.RAST.CDS.3370

8. Phosphopantetheine Adenylyltransferase (Ec 2.7.7.3)
   ATP + H+ + Pantetheine 4-phosphate => Dephospho-CoA + Diphosphate  (cytosol)
   Genes: ERR2230116.contigs.RAST.CDS.1100

9. Dephospho Coenzyme A Kinase, EC 2.7.1.24
   ATP + Dephospho-CoA => ADP + CoA + H+  (cytosol)
   Genes: ERR2230116.contigs.RAST.CDS.2415

10. (R)-4-Phosphopantothenate:L-Cysteine Ligase Ec:6.3.2.5
   D-4-Phosphopantothenate + CTP + L-cysteine => N-((R)-4-Phosphopantothenoyl)-L-cysteine + CMP + H+ + Diphosphate  (cytosol)
   Genes: ERR2230116.contigs.RAST.CDS.3370

Subsystem: CoA synthesis